A KEGG organism pathway
Organism: Streptococcus thermophilus LMD-9 (Prokaryotes > Bacteria > Bacilli > Streptococcus)
Genes are placed on KEGG's reference pathway by orthology. The organism may not use every step.

## Interactions and regulation (reference wiring, genes placed by orthology)
  Bacitracin/Ramoplanin A2/Vancomycin is linked to STER_1389 [liaS] (relation type not given).
  STER_1389 [liaS] activates STER_1387 [liaR] by phosphorylation.
  STER_1387 [liaR] induces expression of STER_1389 [liaS] and STER_1387 [liaR].
  STER_1291 [desK] activates STER_1290 [desR] by phosphorylation.
  STER_1115 [vicK] activates STER_1116 [vicR] by phosphorylation.
  Bacitracin is linked to the complex of STER_1307 [braE] + STER_1308 [braD] (relation type not given).
  STER_0926 [nisK] activates STER_0925 [nisR] by phosphorylation.
  STER_0925 [nisR] induces expression of STER_0926 [nisK] and STER_0925 [nisR].
  STER_1650 [agrC] activates STER_1649 [agrA] by phosphorylation.
  STER_1307 [braE] activates STER_1309 [braS].
  STER_1309 [braS] activates STER_1310 [braR] by phosphorylation.
  STER_1310 [braR] induces expression of STER_1308 [braD] and STER_1307 [braE].

## Genes
  STER_1006: ABC-type phosphate transport system, periplasmic component [K02040]
  STER_2002: Trypsin-like serine protease, typically periplasmic, contain C-terminal PDZ domain [K04771; EC 3.4.21.107]
  STER_1115: Signal transduction histidine kinase [K07652; EC 2.7.13.3]
  STER_1116: DNA-binding response regulator, OmpR family (Rec-wHTH domains) [K07668]
  STER_0001: ATPase involved in DNA replication initiation [K02313]
  STER_1307: ABC-type antimicrobial peptide transport system, permease component [K19084]
  STER_1308: ABC-type antimicrobial peptide transport system, ATPase component [K19083]
  STER_1309: histidine kinase [K19081; EC 2.7.13.3]
  STER_1310: DNA-binding response regulator, OmpR family (Rec-wHTH domains) [K19082]
  STER_0802: D-alanine-activating enzyme [K03367; EC 6.1.1.13]
  STER_0803: D-alanyl transfer protein [K03739]
  STER_0804: D-alanyl carrier protein [K14188; EC 6.1.1.13]
  STER_0805: D-alanyl transfer protein [K03740]
  STER_1235: Lysyl-tRNA synthetase (class II) [K14205; EC 2.3.2.3]
  STER_0159: vanY D-Ala-D-Ala carboxypeptidase. Metallo peptidase. MEROPS family M15B [K07260; EC 3.4.17.14]
  STER_0354: DNA-binding response regulator, OmpR family (Rec-wHTH domains) [K18941]
  STER_0926: Signal transduction histidine kinase [K20487; EC 2.7.13.3]
  STER_0925: DNA-binding response regulator, OmpR family (Rec-wHTH domains) [K20488]
  STER_1650: histidine kinase [K07706; EC 2.7.13.3]
  STER_1649: Response regulator of the LytR/AlgR family [K07707]
  STER_0189: ComX [K12296]
  STER_0011: Beta-lactamase class A [K01467; EC 3.5.2.6]
  STER_1291: Signal transduction histidine kinase [K07778; EC 2.7.13.3]
  STER_1290: DNA-binding response regulator (Rec-wHTH domains) [K07693]
  STER_1389: Uncharacterized conserved protein [K11617; EC 2.7.13.3]
  STER_1387: DNA-binding response regulator (Rec-wHTH domains) [K11618]
  STER_1390: Predicted membrane protein [K11622]
  STER_0532: nitrogen regulatory protein P-II [K04751]
  STER_1751: L-glutamine synthetase [K01915; EC 6.3.1.2]
  STER_1912: Protein-tyrosine-phosphatase [K25307; EC 3.1.3.48]

Name of this pathway: Two-component system - Streptococcus thermophilus LMD-9
KEGG pathway ste02020
Class: Environmental Information Processing > Signal transduction

Two-component signal transduction systems enable bacteria to sense, respond, and adapt to changes in their environment or in their intracellular state. Each two-component system consists of a sensor protein-histidine kinase (HK) and a response regulator (RR). In the prototypical two-component pathway, the sensor HK phosphorylates its own conserved His residue in response to a signal(s) in the environment. Subsequently, the phosphoryl group of HK is transferred onto a specific Asp residue on the RR. The activated RR can then effect changes in cellular physiology, often by regulating gene expression. Two-component pathways thus often enable cells to sense and respond to stimuli by inducing changes in transcription.
